De Novo Triacylglycerol Biosynthesis TG(20:1(11Z)/24:0/20:5(5Z,8Z,11Z,14Z,17Z)) (PW173315)

Organism: Rattus norvegicus
Category: Metabolic
Propagated by homology from PW023549

Reactions among these elements:
1. Dihydroxyacetone phosphate + NADH => Glycerol 3-phosphate + NAD; catalysed by Glycerol-3-phosphate dehydrogenase [NAD(+)], cytoplasmic
2. Gondoyl-CoA + Glycerol 3-phosphate => Coenzyme A + LysoPA(20:1(11Z)/0:0); catalysed by Glycerol-3-phosphate acyltransferase (Gpat2)
3. LysoPA(20:1(11Z)/0:0) + Tetracosanoyl-CoA   => Coenzyme A + PA(20:1(11Z)/24:0); catalysed by 1-Acyl-sn-glycerol-3-phosphate acyltransferase
4. PA(20:1(11Z)/24:0) + Water => DG(20:1(11Z)/24:0/0:0) + Phosphate; catalysed by Phosphatidate phosphatase
5. DG(20:1(11Z)/24:0/0:0) + Eicosapentaenoyl-CoA => TG(20:1(11Z)/24:0/20:5(5Z,8Z,11Z,14Z,17Z)) + Coenzyme A; catalysed by Diacylglycerol O-acyltransferase

Proteins:
Glycerol-3-phosphate dehydrogenase [NAD(+)], cytoplasmic (Gpd1, Q5I0F4)

Metabolites:
Coenzyme A; DG(20:1(11Z)/24:0/0:0); Dihydroxyacetone phosphate; Eicosapentaenoyl-CoA; Glycerol 3-phosphate; Gondoyl-CoA; Hydrogen Ion; LysoPA(20:1(11Z)/0:0); NAD; NADH; PA(20:1(11Z)/24:0); Phosphate; Tetracosanoyl-CoA  ; TG(20:1(11Z)/24:0/20:5(5Z,8Z,11Z,14Z,17Z)); Water

Summary:
A triglyceride (TG, triacylglycerol, TAG, or triacylglyceride) is an ester derived from glycerol and three fatty acids. Triglycerides are the main constituents of body fat in humans and other animals, as well as vegetable fat. They are also present in the blood to enable the bidirectional transference of adipose fat and blood glucose from the liver, and are a major component of human skin oils. (Wikipedia) De novo biosynthesis of triglycerides is also known as the phosphatidic acid pathway, and it is mainly associated with the liver and adipose tissue. All membrane-localized enzymes are coloured dark green in the image. First, dihydroxyacetone phosphate (or glycerone phosphate) from glycolysis is used by the cytosolic enzyme glycerol-3-phosphate dehydrogenase [NAD(+)] to synthesize sn-glycerol 3-phosphate. Second, the mitochondrial outer membrane enzyme glycerol-3-phosphate acyltransferase esterifies an acyl-group to the sn-1 position of sn-glycerol 3-phosphate to form 1-acyl-sn-glycerol 3-phosphate (lysophosphatidic acid or LPA). The next three steps are localized to the endoplasmic reticulum membrane. The enzyme 1-acyl-sn-glycerol-3-phosphate acyltransferase converts LPA into phosphatidic acid (1,2-diacyl-sn-glycerol 3-phosphate) by esterifying an acyl-group to the sn-2 position of the glycerol backbone. Next, magnesium-dependent phosphatidate phosphatase catalyzes the conversion of phosphatidic acid into diacylglycerol. Last, the enzyme diacylglycerol O-acyltransferase synthesizes triacylglycerol from diacylglycerol and a fatty acyl-CoA.